One subsystem of The Consensus Genome-Scale Metabolic Model of Yeast (cumbof/muODE), a genome-scale metabolic model of Saccharomyces cerevisiae S288C: 82 reactions and 6 genes.

- 2 acetyl-CoA <=> acetoacetyl-CoA + CoA in the cytoplasm. acetyl-CoA C-acetyltransferase (EC 2.3.1.9), encoded by ERG10.
- 2 acetyl-CoA <=> acetoacetyl-CoA + CoA in the mitochondrion. acetyl-CoA C-acetyltransferase (EC 2.3.1.9), encoded by ERG10.
- hexacosanoyl-CoA + oxygen => hydrogen peroxide + trans-hexacos-2-enoyl-CoA in the peroxisome. acyl-CoA oxidase (hexacosanoyl-CoA) (EC 1.3.3.6), encoded by POX1.
- H2O + trans-hexacos-2-enoyl-CoA => (S)-3-hydroxyhexacosanoyl-CoA in the peroxisome. 2-enoyl-CoA hydratase (3-hydroxyhexacosanoyl-CoA) (EC 1.1.1.n12, 4.2.1.119), encoded by FOX2. PMID 12697341.
- (S)-3-hydroxyhexacosanoyl-CoA + NAD => 3-oxohexacosanoyl-CoA + H+ + NADH in the peroxisome. 3-hydroxyacyl-CoA dehydrogenase (3-oxohexacosanoyl-CoA) (EC 1.1.1.n12, 4.2.1.119), encoded by FOX2. PMID 12697341.
- 3-oxohexacosanoyl-CoA + CoA => acetyl-CoA + tetracosanoyl-CoA in the peroxisome. acetyl-CoA C-acyltransferase (tetracosanoyl-CoA) (EC 2.3.1.16), encoded by POT1.
- oxygen + tetracosanoyl-CoA => hydrogen peroxide + trans-tetracos-2-enoyl-CoA in the peroxisome. acyl-CoA oxidase (tetracosanoyl-CoA) (EC 1.3.3.6), encoded by POX1. PMID 12697341. MetaNetX ID curated (PR #220)
- H2O + trans-tetracos-2-enoyl-CoA => (R)-3-hydroxytetracosanoyl-CoA in the peroxisome. 2-enoyl-CoA hydratase (3-hydroxytetracosanoyl-CoA) (EC 1.1.1.n12, 4.2.1.119), encoded by FOX2. PMID 12697341. MetaNetX ID curated (PR #220)
- NAD + (R)-3-hydroxytetracosanoyl-CoA => H+ + NADH + 3-oxotetracosanoyl-CoA in the peroxisome. 3-hydroxyacyl-CoA dehydrogenase (3-oxotetracosanoyl-CoA) (EC 1.1.1.n12, 4.2.1.119), encoded by FOX2. PMID 12697341.
- CoA + 3-oxotetracosanoyl-CoA => acetyl-CoA + docosanoyl-CoA in the peroxisome. acetyl-CoA C-acyltransferase (docosanoyl-CoA) (EC 2.3.1.16), encoded by POT1. PMID 12697341.
- oxygen + docosanoyl-CoA => hydrogen peroxide + trans-docos-2-enoyl-CoA in the peroxisome. acyl-CoA oxidase (docosanoyl-CoA) (EC 1.3.3.6), encoded by POX1. PMID 12697341.
- H2O + trans-docos-2-enoyl-CoA => (R)-3-hydroxydocosanoyl-CoA in the peroxisome. 2-enoyl-CoA hydratase (3-hydroxydocosanoyl-CoA) (EC 1.1.1.n12, 4.2.1.119), encoded by FOX2. PMID 12697341.
- NAD + (R)-3-hydroxydocosanoyl-CoA => H+ + NADH + 3-oxodocosanoyl-CoA in the peroxisome. 3-hydroxyacyl-CoA dehydrogenase (3-oxodocosanoyl-CoA) (EC 1.1.1.n12, 4.2.1.119), encoded by FOX2. PMID 12697341.
- CoA + 3-oxodocosanoyl-CoA => acetyl-CoA + icosanoyl-CoA in the peroxisome. acetyl-CoA C-acyltransferase (icosanoyl-CoA) (EC 2.3.1.16), encoded by POT1. PMID 12697341.
- oxygen + icosanoyl-CoA => hydrogen peroxide + trans-icos-2-enoyl-CoA in the peroxisome. acyl-CoA oxidase (icosanoyl-CoA) (EC 1.3.3.6), encoded by POX1. PMID 12697341.
- H2O + trans-icos-2-enoyl-CoA => (R)-3-hydroxyicosanoyl-CoA in the peroxisome. 2-enoyl-CoA hydratase (3-hydroxyicosanoyl-CoA) (EC 1.1.1.n12, 4.2.1.119), encoded by FOX2. PMID 12697341.
- NAD + (R)-3-hydroxyicosanoyl-CoA => H+ + NADH + 3-oxoicosanoyl-CoA in the peroxisome. 3-hydroxyacyl-CoA dehydrogenase (3-oxoicosanoyl-CoA) (EC 1.1.1.n12, 4.2.1.119), encoded by FOX2. PMID 12697341.
- CoA + 3-oxoicosanoyl-CoA => acetyl-CoA + stearoyl-CoA in the peroxisome. acetyl-CoA C-acyltransferase (stearoyl-CoA) (EC 2.3.1.16), encoded by POT1. PMID 12697341.
- oxygen + stearoyl-CoA => hydrogen peroxide + trans-octadec-2-enoyl-CoA in the peroxisome. acyl-CoA oxidase (octadecanoyl-CoA) (EC 1.3.3.6), encoded by POX1.
- H2O + trans-octadec-2-enoyl-CoA => 3-hydroxyoctadecanoyl-CoA in the peroxisome. 2-enoyl-CoA hydratase (3-hydroxyoctadecanoyl-CoA) (EC 1.1.1.n12, 4.2.1.119), encoded by FOX2. PMID 12697341.
- 3-hydroxyoctadecanoyl-CoA + NAD => 3-oxooctadecanoyl-CoA + H+ + NADH in the peroxisome. 3-hydroxyacyl-CoA dehydrogenase (3-oxooctadecanoyl-CoA) (EC 1.1.1.n12, 4.2.1.119), encoded by FOX2. PMID 12697341.
- 3-oxooctadecanoyl-CoA + CoA => acetyl-CoA + palmitoyl-CoA in the peroxisome. acetyl-CoA C-acyltransferase (palmitoyl-CoA) (EC 2.3.1.16), encoded by POT1.
- oxygen + palmitoyl-CoA => hexadec-2-enoyl-CoA + hydrogen peroxide in the peroxisome. acyl-CoA oxidase (hexadecanoyl-CoA) (EC 1.3.3.6), encoded by POX1.
- H2O + hexadec-2-enoyl-CoA => (S)-3-hydroxypalmitoyl-CoA in the peroxisome. 2-enoyl-CoA hydratase (3-hydroxyhexadecanoyl-CoA) (EC 1.1.1.n12, 4.2.1.119), encoded by FOX2. PMID 12697341.
- (S)-3-hydroxypalmitoyl-CoA + NAD => 3-oxopalmitoyl-CoA + H+ + NADH in the peroxisome. 3-hydroxyacyl-CoA dehydrogenase (3-oxohexadecanoyl-CoA) (EC 1.1.1.n12, 4.2.1.119), encoded by FOX2. PMID 12697341.
- 3-oxopalmitoyl-CoA + CoA => acetyl-CoA + myristoyl-CoA in the peroxisome. acetyl-CoA C-acyltransferase (myristoyl-CoA) (EC 2.3.1.16), encoded by POT1.
- myristoyl-CoA + oxygen => hydrogen peroxide + trans-tetradec-2-enoyl-CoA in the peroxisome. acyl-CoA oxidase (tetradecanoyl-CoA) (EC 1.3.3.6), encoded by POX1.
- H2O + trans-tetradec-2-enoyl-CoA => (S)-3-hydroxytetradecanoyl-CoA in the peroxisome. 2-enoyl-CoA hydratase (3-hydroxytetradecanoyl-CoA) (EC 1.1.1.n12, 4.2.1.119), encoded by FOX2. PMID 12697341.
- (S)-3-hydroxytetradecanoyl-CoA + NAD => 3-oxotetradecanoyl-CoA + H+ + NADH in the peroxisome. 3-hydroxyacyl-CoA dehydrogenase (3-oxotetradecanoyl-CoA) (EC 1.1.1.n12, 4.2.1.119), encoded by FOX2.
- 3-oxotetradecanoyl-CoA + CoA => acetyl-CoA + lauroyl-CoA in the peroxisome. acetyl-CoA C-acyltransferase (lauroyl-CoA) (EC 2.3.1.16), encoded by POT1.
- lauroyl-CoA + oxygen => hydrogen peroxide + trans-dodec-2-enoyl-CoA in the peroxisome. acyl-CoA oxidase (dodecanoyl-CoA) (EC 1.3.3.6), encoded by POX1.
- H2O + trans-dodec-2-enoyl-CoA => (R)-3-hydroxylauroyl-CoA in the peroxisome. 2-enoyl-CoA hydratase (3-hydroxydodecanoyl-CoA) (EC 1.1.1.n12, 4.2.1.119), encoded by FOX2. PMID 12697341.
- (R)-3-hydroxylauroyl-CoA + NAD => 3-oxolauroyl-CoA + H+ + NADH in the peroxisome. 3-hydroxyacyl-CoA dehydrogenase (3-oxododecanoyl-CoA) (EC 1.1.1.n12, 4.2.1.119), encoded by FOX2. PMID 12697341.
- 3-oxolauroyl-CoA + CoA => acetyl-CoA + decanoyl-CoA in the peroxisome. acetyl-CoA C-acyltransferase (decanoyl-CoA) (EC 2.3.1.16), encoded by POT1.
- decanoyl-CoA + oxygen => hydrogen peroxide + trans-dec-2-enoyl-CoA in the peroxisome. acyl-CoA oxidase (decanoyl-CoA) (EC 1.3.3.6), encoded by POX1.
- H2O + trans-dec-2-enoyl-CoA => (R)-3-hydroxydecanoyl-CoA in the peroxisome. 2-enoyl-CoA hydratase (3-hydroxydecanoyl-CoA) (EC 1.1.1.n12, 4.2.1.119), encoded by FOX2. PMID 12697341.
- (R)-3-hydroxydecanoyl-CoA + NAD => 3-oxodecanoyl-CoA + H+ + NADH in the peroxisome. 3-hydroxyacyl-CoA dehydrogenase (3-oxodecanoyl-CoA) (EC 1.1.1.n12, 4.2.1.119), encoded by FOX2. PMID 12697341.
- 3-oxodecanoyl-CoA + CoA => acetyl-CoA + octanoyl-CoA in the peroxisome. acetyl-CoA C-acyltransferase (octanoyl-CoA) (EC 2.3.1.16), encoded by POT1.
- octanoyl-CoA + oxygen => hydrogen peroxide + trans-oct-2-enoyl-CoA in the peroxisome. acyl-CoA oxidase (octanoyl-CoA) (EC 1.3.3.6), encoded by POX1. PMID 12697341.
- 4 H+ + H2O + trans-oct-2-enoyl-CoA => (R)-3-hydroxyoctanoyl-CoA in the peroxisome. 2-enoyl-CoA hydratase (3-hydroxyoctanoyl-CoA) (EC 1.1.1.n12, 4.2.1.119), encoded by FOX2. PMID 12697341. MetaNetX ID curated (PR #220) | model.S(608,950) curated (PR #222)
- NAD + (R)-3-hydroxyoctanoyl-CoA => H+ + NADH + 3-oxooctanoyl-CoA in the peroxisome. 3-hydroxyacyl-CoA dehydrogenase (3-oxooctanoyl-CoA) (EC 1.1.1.n12, 4.2.1.119), encoded by FOX2. PMID 12697341.
- CoA + 3-oxooctanoyl-CoA => acetyl-CoA + hexanoyl-CoA in the peroxisome. acetyl-CoA C-acyltransferase (hexanoyl-CoA) (EC 2.3.1.16), encoded by POT1. PMID 12697341.
- oxygen + hexanoyl-CoA => hydrogen peroxide + trans-hex-2-enoyl-CoA in the peroxisome. acyl-CoA oxidase (hexanoyl-CoA) (EC 1.3.3.6), encoded by POX1. PMID 12697341. MetaNetX ID curated (PR #220)
- H2O + trans-hex-2-enoyl-CoA => (R)-3-hydroxyhexanoyl-CoA in the peroxisome. 2-enoyl-CoA hydratase (3-hydroxyhexanoyl-CoA) (EC 1.1.1.n12, 4.2.1.119), encoded by FOX2. PMID 12697341.
- NAD + (R)-3-hydroxyhexanoyl-CoA => H+ + NADH + 3-oxohexanoyl-CoA in the peroxisome. 3-hydroxyacyl-CoA dehydrogenase (3-oxohexanoyl-CoA) (EC 1.1.1.n12, 4.2.1.119), encoded by FOX2. PMID 12697341.
- CoA + 3-oxohexanoyl-CoA => acetyl-CoA + 4 H+ + butanoyl-CoA in the peroxisome. acetyl-CoA C-acyltransferase (butanoyl-CoA) (EC 2.3.1.16), encoded by POT1. PMID 12697341.
- oxygen + butanoyl-CoA => hydrogen peroxide + trans-but-2-enoyl-CoA in the peroxisome. acyl-CoA oxidase (butanoyl-CoA) (EC 1.3.3.6), encoded by POX1. PMID 12697341. MetaNetX ID curated (PR #220)
- H2O + trans-but-2-enoyl-CoA => (R)-3-hydroxybutanoyl-CoA in the peroxisome. 2-enoyl-CoA hydratase (3-hydroxybutanoyl-CoA) (EC 1.1.1.n12, 4.2.1.119), encoded by FOX2. PMID 12697341. model.S(608,948) curated (PR #222)
- NAD + (R)-3-hydroxybutanoyl-CoA => H+ + NADH + acetoacetyl-CoA in the peroxisome. 3-hydroxyacyl-CoA dehydrogenase (3-oxobutanoyl-CoA) (EC 1.1.1.n12, 4.2.1.119), encoded by FOX2. PMID 12697341.
- CoA + acetoacetyl-CoA => 2 acetyl-CoA in the peroxisome. acetyl-CoA C-acyltransferase (acetyl-CoA) (EC 2.3.1.16), encoded by POT1. PMID 12697341.
- 4 H+ + oxygen + palmitoleoyl-CoA(4-) => hydrogen peroxide + trans-2,cis-9-hexadecadienoyl-CoA in the peroxisome. acyl-CoA oxidase (palmitoleoyl-CoA) (EC 1.3.3.6), encoded by POX1. PMID 12697341. model.S(608,936) curated (PR #222)
- H2O + trans-2,cis-9-hexadecadienoyl-CoA => (R)-3-hydroxy-cis-hexadec-9-enoyl-CoA in the peroxisome. 2-enoyl-CoA hydratase (3-hydroxy-cis-hexadec-9-enoyl-CoA) (EC 1.1.1.n12, 4.2.1.119), encoded by FOX2. PMID 12697341.
- NAD + (R)-3-hydroxy-cis-hexadec-9-enoyl-CoA => H+ + NADH + 3-oxo-cis-hexadec-9-enoyl-CoA in the peroxisome. 3-hydroxyacyl-CoA dehydrogenase (3-oxo-cis-hexadec-9-enoyl-CoA) (EC 1.1.1.n12, 4.2.1.119), encoded by FOX2. PMID 12697341.
- CoA + 3-oxo-cis-hexadec-9-enoyl-CoA => acetyl-CoA + cis-tetradec-7-enoyl-CoA in the peroxisome. acetyl-CoA C-acyltransferase (cis-tetradec-7-enoyl-CoA) (EC 2.3.1.16), encoded by POT1. PMID 12697341.
- oxygen + cis-tetradec-7-enoyl-CoA => hydrogen peroxide + trans-2,cis-7-tetradecadienoyl-CoA in the peroxisome. acyl-CoA oxidase (cis-tetradec-7-enoyl-CoA) (EC 1.3.3.6), encoded by POX1. PMID 12697341.
- H2O + trans-2,cis-7-tetradecadienoyl-CoA => (R)-3-hydroxy-cis-tetradec-7-enoyl-CoA in the peroxisome. 2-enoyl-CoA hydratase (3-hydroxy-cis-tetradec-7-enoyl-CoA) (EC 1.1.1.n12, 4.2.1.119), encoded by FOX2. PMID 12697341.
- NAD + (R)-3-hydroxy-cis-tetradec-7-enoyl-CoA => H+ + NADH + 3-oxo-cis-tetradec-7-enoyl-CoA in the peroxisome. 3-hydroxyacyl-CoA dehydrogenase (3-oxo-cis-tetradec-7-enoyl-CoA) (EC 1.1.1.n12, 4.2.1.119), encoded by FOX2. PMID 12697341.
- CoA + 3-oxo-cis-tetradec-7-enoyl-CoA => acetyl-CoA + cis-dodec-5-enoyl-CoA in the peroxisome. acetyl-CoA C-acyltransferase (cis-dodec-5-enoyl-CoA) (EC 2.3.1.16), encoded by POT1. PMID 12697341.
- oxygen + cis-dodec-5-enoyl-CoA => hydrogen peroxide + trans-2,cis-5-dodecadienoyl-CoA in the peroxisome. acyl-CoA oxidase (cis-dodec-5-enoyl-CoA) (EC 1.3.3.6), encoded by POX1. PMID 12697341.
- H2O + trans-2,cis-5-dodecadienoyl-CoA => (R)-3-hydroxy-cis-dodec-5-enoyl-CoA in the peroxisome. 2-enoyl-CoA hydratase (3-hydroxy-cis-dodec-5-enoyl-CoA) (EC 1.1.1.n12, 4.2.1.119), encoded by FOX2. PMID 12697341.
- NAD + (R)-3-hydroxy-cis-dodec-5-enoyl-CoA => H+ + NADH + 3-oxo-cis-dodec-5-enoyl-CoA in the peroxisome. 3-hydroxyacyl-CoA dehydrogenase (3-oxo-cis-dodec-5-enoyl-CoA) (EC 1.1.1.n12, 4.2.1.119), encoded by FOX2. PMID 12697341.
- CoA + 3-oxo-cis-dodec-5-enoyl-CoA => acetyl-CoA + cis-dec-3-enoyl-CoA in the peroxisome. acetyl-CoA C-acyltransferase (cis-dec-3-enoyl-CoA) (EC 2.3.1.16), encoded by POT1. PMID 12697341.
- cis-dec-3-enoyl-CoA => 4 H+ + trans-dec-2-enoyl-CoA in the peroxisome. delta3,delta2-enoyl-CoA isomerase (cis-dec-3-enoyl-CoA) (EC 5.3.3.8), encoded by ECI1. PMID 12697341. model.S(608,989) curated (PR #222)
- trans-2,cis-5-dodecadienoyl-CoA => trans-3,cis-5-dodecadienoyl-CoA in the peroxisome. delta3,delta2-enoyl-CoA isomerase (trans-2,cis-5-dodecadienoyl-CoA) (EC 5.3.3.8), encoded by ECI1. PMID 12697341.
- trans-3,cis-5-dodecadienoyl-CoA => trans-2,trans-4-dodecadienoyl-CoA in the peroxisome. delta(3,5)-delta(2,4)-dienoyl-CoA isomerase (trans-3,cis-5-dodecadienoyl-CoA) (EC 5.3.3.-), encoded by DCI1. PMID 12697341.
- oleoyl-CoA + oxygen => hydrogen peroxide + trans-2,cis-9-octadecadienoyl-CoA in the peroxisome. acyl-CoA oxidase (oleoyl-CoA) (EC 1.3.3.6), encoded by POX1. PMID 12697341.
- 4 H+ + H2O + trans-2,cis-9-octadecadienoyl-CoA => (R)-3-hydroxy-cis-octadec-9-enoyl-CoA in the peroxisome. 2-enoyl-CoA hydratase (3-hydroxy-cis-octadec-9-enoyl-CoA) (EC 1.1.1.n12, 4.2.1.119), encoded by FOX2. PMID 12697341. model.S(608,957) curated (PR #222)
- NAD + (R)-3-hydroxy-cis-octadec-9-enoyl-CoA => H+ + NADH + 3-oxo-cis-octadec-9-enoyl-CoA in the peroxisome. 3-hydroxyacyl-CoA dehydrogenase (3-oxo-cis-octadec-9-enoyl-CoA) (EC 1.1.1.n12, 4.2.1.119), encoded by FOX2. PMID 12697341.
- CoA + 3-oxo-cis-octadec-9-enoyl-CoA => acetyl-CoA + cis-hexadec-7-enoyl-CoA in the peroxisome. acetyl-CoA C-acyltransferase (cis-hexadec-7-enoyl-CoA) (EC 2.3.1.16), encoded by POT1. PMID 12697341.
- oxygen + cis-hexadec-7-enoyl-CoA => hydrogen peroxide + trans-2,cis-7-hexadecadienoyl-CoA in the peroxisome. acyl-CoA oxidase (cis-hexadec-7-enoyl-CoA) (EC 1.3.3.6), encoded by POX1. PMID 12697341.
- H2O + trans-2,cis-7-hexadecadienoyl-CoA => (R)-3-hydroxy-cis-hexadec-7-enoyl-CoA in the peroxisome. 2-enoyl-CoA hydratase (3-hydroxy-cis-hexadec-7-enoyl-CoA) (EC 1.1.1.n12, 4.2.1.119), encoded by FOX2. PMID 12697341.
- NAD + (R)-3-hydroxy-cis-hexadec-7-enoyl-CoA => H+ + NADH + 3-oxo-cis-hexadec-7-enoyl-CoA in the peroxisome. 3-hydroxyacyl-CoA dehydrogenase (3-oxo-cis-hexadec-7-enoyl-CoA) (EC 1.1.1.n12, 4.2.1.119), encoded by FOX2. PMID 12697341.
- CoA + 3-oxo-cis-hexadec-7-enoyl-CoA => acetyl-CoA + cis-tetradec-5-enoyl-CoA in the peroxisome. acetyl-CoA C-acyltransferase (cis-tetradec-5-enoyl-CoA) (EC 2.3.1.16), encoded by POT1. PMID 12697341.
- oxygen + cis-tetradec-5-enoyl-CoA => hydrogen peroxide + trans-2,cis-5-tetradecadienoyl-CoA in the peroxisome. acyl-CoA oxidase (cis-tetradec-5-enoyl-CoA) (EC 1.3.3.6), encoded by POX1. PMID 12697341.
- H2O + trans-2,cis-5-tetradecadienoyl-CoA => (R)-3-hydroxy-cis-tetradec-5-enoyl-CoA in the peroxisome. 2-enoyl-CoA hydratase (3-hydroxy-cis-tetradec-5-enoyl-CoA) (EC 1.1.1.n12, 4.2.1.119), encoded by FOX2. PMID 12697341.
- NAD + (R)-3-hydroxy-cis-tetradec-5-enoyl-CoA => H+ + NADH + 3-oxo-cis-tetradec-5-enoyl-CoA in the peroxisome. 3-hydroxyacyl-CoA dehydrogenase (3-oxo-cis-tetradec-5-enoyl-CoA) (EC 1.1.1.n12, 4.2.1.119), encoded by FOX2. PMID 12697341.
- CoA + 3-oxo-cis-tetradec-5-enoyl-CoA => acetyl-CoA + cis-dodec-3-enoyl-CoA in the peroxisome. acetyl-CoA C-acyltransferase (cis-dodec-3-enoyl-CoA) (EC 2.3.1.16), encoded by POT1. PMID 12697341.
- cis-dodec-3-enoyl-CoA => 4 H+ + trans-dodec-2-enoyl-CoA in the peroxisome. delta3,delta2-enoyl-CoA isomerase (cis-dodec-3-enoyl-CoA) (EC 5.3.3.8), encoded by ECI1. PMID 12697341. model.S(608,992) curated (PR #222)
- trans-2,cis-5-tetradecadienoyl-CoA => trans-3,cis-5-tetradecadienoyl-CoA in the peroxisome. delta3,delta2-enoyl-CoA isomerase (trans-2,cis-5-tetradecadienoyl-CoA) (EC 5.3.3.8), encoded by ECI1. PMID 12697341.
- trans-3,cis-5-tetradecadienoyl-CoA => trans-2,trans-4-tetradecadienoyl-CoA in the peroxisome. delta(3,5)-delta(2,4)-dienoyl-CoA isomerase (trans-3,cis-5-tetradecadienoyl-CoA) (EC 5.3.3.-), encoded by DCI1. PMID 12697341.
- trans-dodec-3-enoyl-CoA => 4 H+ + trans-dodec-2-enoyl-CoA in the peroxisome. delta3,delta2-enoyl-CoA isomerase (trans-dodec-3-enoyl-CoA) (EC 5.3.3.8), encoded by ECI1. PMID 12697341. model.S(608,991) curated (PR #222)
- trans-tetradec-3-enoyl-CoA => 4 H+ + trans-tetradec-2-enoyl-CoA in the peroxisome. delta3,delta2-enoyl-CoA isomerase (trans-tetradec-3-enoyl-CoA) (EC 5.3.3.8), encoded by ECI1. PMID 12697341. model.S(608,994) curated (PR #222)

Genes: FOX2, POT1, ERG10, POX1, ECI1, DCI1

Subsystem: Fatty acid degradation